1283.980 (emmamglass/Bacterial_Pathogens_GENRE_Database): Valine, leucine and isoleucine degradation
Organism: Staphylococcus haemolyticus
18 reactions and 13 genes.
The model file names no subsystems; reactions are grouped by the subsystem or pathway that their identifiers have in BiGG, VMH, KEGG or MetaCyc, so a group may be only a fragment of its pathway.
Identifiers like sha:SH0547 are KEGG genes, often of other species, which seem to stand in for this genome's matching genes.

1. (S)-Methylmalonate semialdehyde:NAD+ oxidoreductase, EC 1.2.1.3
   3-Oxo-2-methylpropanoate + H2O + NAD <-> Methylmalonate + NADH + 2 H+  (cytosol)
   Genes: sha:SH0547 or sha:SH0913 or sha:SH1033 or shh:ShL2_02157

2. 2-Methylbutanoyl-Coa:(Acceptor) Oxidoreductase, EC 1.3.8.1, 1.3.99.12, 1.3.99.3
   2-Methylbutyryl-CoA + A <-> Tiglyl-CoA + AH2  (cytosol)
   Genes: boz:DBV39_08730

3. Unsaturated Acyl-Coa Hydratase, EC 4.2.1.17
   2-methyl-3-hydroxy-butyryl-CoA <-> H2O + Tiglyl-CoA  (cytosol)
   Genes: dex:HWD60_13890

4. 2-methylpropanoyl-CoA:(acceptor) 2,3-oxidoreductase, EC 1.3.8.1, 1.3.99.-, 1.3.99.12
   Isobutyryl-CoA + A <-> Methacrylyl-CoA + AH2  (cytosol)
   Genes: boz:DBV39_08730

5. (S)-3-Hydroxyisobutyryl-CoA hydro-lyase, EC 4.2.1.17
   H2O + Methacrylyl-CoA <-> (S)-3-Hydroxyisobutyryl-CoA  (cytosol)
   Genes: dex:HWD60_13890

6. Isovaleryl-Coa Dehydrogenase, EC 1.3.8.4, 1.3.99.10, 1.3.99.3
   Isovaleryl-CoA + FAD <-> Dimethylacryloyl-CoA + FADH2  (cytosol)
   Genes: boz:DBV39_08730

7. Enoyl-Coa Hydratase, 3-Hydroxyisovaleryl-Coa Forming, EC 4.2.1.17
   H2O + Dimethylacryloyl-CoA <-> 3-Hydroxyisovaleryl-CoA  (cytosol)
   Genes: dex:HWD60_13890

8. 3-Hydroxy-2-methylpropanoate:NAD+ oxidoreductase, EC 1.1.1.31, 1.1.1.35
   (2R)-3-hydroxy-2-methylpropanoate + NAD <-> (2S)-2-methyl-3-oxopropanoate + NADH + H+  (cytosol)
   Genes: agg:C1N71_08175 or rhj:HZY79_16025

9. Valine Transaminase, EC 2.6.1.42, 2.6.1.6
   2-Oxoglutarate + L-Valine <-> L-Glutamate + 3-Methyl-2-oxobutanoate  (cytosol)
   Genes: shh:ShL2_02236

10. Isoleucine Transaminase, EC 2.6.1.42
   2-Oxoglutarate + L-Isoleucine <-> L-Glutamate + 3MOP  (cytosol)
   Genes: shh:ShL2_02236

11. BRANCHED-CHAINAMINOTRANSFERLEU-RXN, EC 2.6.1.42, 2.6.1.6, 2.6.1.67
   L-Leucine + 2-Oxoglutarate <-> L-Glutamate + 4MOP  (cytosol)
   Genes: shh:ShL2_02236

12. 3-methyl-2-oxobutanoate dehydrogenase, 4-Methyl-2-oxopentanoate transforming, EC 1.2.4.4
   4MOP + TPP + H+ <-> 3-Methyl-1-hydroxybutyl-TPP + CO2  (cytosol)
   Genes: sha:SH1398 or sta:STHERM_c19760 or sha:SH1399

13. rxn07433, EC 1.2.4.4
   Lipoamide + 3-Methyl-1-hydroxybutyl-TPP <-> S-(3-Methylbutanoyl)-dihydrolipoamide-E + TPP + H+  (cytosol)
   Genes: sha:SH1398 or sta:STHERM_c19760 or sha:SH1399

14. rxn07435, EC 1.2.4.4
   2-Methyl-1-hydroxybutyl-TPP + Lipoamide <-> S-(2-Methylbutanoyl)-dihydrolipoamide-E + TPP + H+  (cytosol)
   Genes: sha:SH1398 or sta:STHERM_c19760 or sha:SH1399

15. 3-methyl-2-oxobutanoate dehydrogenase, 3-Methyl-2-oxopentanoate transforming, EC 1.2.4.4
   3MOP + TPP + H+ <-> CO2 + 2-Methyl-1-hydroxybutyl-TPP  (cytosol)
   Genes: sha:SH1398 or sta:STHERM_c19760 or sha:SH1399

16. 3-methyl-2-oxobutanoate dehydrogenase, 2-Methyl-1-hydroxypropyl-ThPP transforming, EC 1.2.4.4
   2-Methyl-1-hydroxypropyl-TPP + Lipoamide <-> TPP + S-(2-Methylpropionyl)-dihydrolipoamide  (cytosol)
   Genes: sha:SH1398 or sta:STHERM_c19760 or sha:SH1399

17. 3-methyl-2-oxobutanoate dehydrogenase, EC 1.2.4.4
   TPP + H+ + 3-Methyl-2-oxobutanoate <-> CO2 + 2-Methyl-1-hydroxypropyl-TPP  (cytosol)
   Genes: sha:SH1398 or sta:STHERM_c19760 or sha:SH1399

18. Dihydrolipoyllysine-Residue (2-Methylpropanoyl)Transferase, Isobutyryl-Coa Forming, EC 2.3.1.168
   CoA + S-(2-Methylpropionyl)-dihydrolipoamide <-> Dihydrolipoamide + Isobutyryl-CoA  (cytosol)
   Genes: sha:SH1400

Genes: sha:SH0547, sha:SH0913, sha:SH1033, shh:ShL2_02157, boz:DBV39_08730, dex:HWD60_13890, sha:SH1398, sta:STHERM_c19760, sha:SH1399, agg:C1N71_08175, rhj:HZY79_16025, shh:ShL2_02236, sha:SH1400